Anaplerotic Reactions in Escherichia coli str. K-12 substr. MG1655
Subsystem of m9-EX_glc__D_e:10.0-deletion_CraContext_Model (extrevaro/e-merlin), a genome-scale metabolic model of Escherichia coli str. K-12 substr. MG1655. It holds 4 reactions and 6 genes.
The model file names no subsystems; reactions are grouped by the subsystem or pathway that their identifiers have in BiGG, VMH, KEGG or MetaCyc, so a group may be only a fragment of its pathway.

- Acetyl-CoA + Glyoxylate + H2O -> CoA + L-Malate + H+ in the cytosol. Malate synthase (EC 2.3.3.9), encoded by glcB [b2976] or aceB [b4014].
- H2O + Diphosphate -> H+ + 2 Phosphate in the cytosol. Inorganic diphosphatase (EC 3.6.1.1), encoded by ppx [b2502] or umpG [b2744] or ppa [b4226].
- H2O + Inorganic triphosphate -> H+ + Phosphate + Diphosphate in the cytosol. Inorganic triphosphatase (EC 3.6.1.25), encoded by ppx [b2502] or umpG [b2744].
- CO2 + H2O + Phosphoenolpyruvate -> H+ + Phosphate + Oxaloacetate in the cytosol. Phosphoenolpyruvate carboxylase (EC 4.1.1.31), encoded by ppc [b3956].

Genes: glcB, aceB, ppx, umpG, ppa, ppc